One subsystem of output_pathwaytools_IAI1 (PaulineGHG/aucomana), a genome-scale metabolic model of an organism or community that the file does not name: 12 reactions and 2 genes.

1. acetoacetyl-[acyl-carrier protein] reductase
   an acetoacetyl-[acp] + NADPH + H+ -> a (3R)-3-hydroxybutanoyl-[acp] + NADP+  (cytosol)
   Genes: ECIAI1_1128

2. (3R)-3-hydroxybutanoyl-[acyl-carrier-protein] hydratase
   a (3R)-3-hydroxybutanoyl-[acp] -> H2O + a (2E)-but-2-enoyl-[acp]  (cytosol)
   Genes: ECIAI1_0995

3. 3-hydroxyhexanoyl-[acyl-carrier protein] reductase
   a 3-oxohexanoyl-[acp] + NADPH + H+ -> a (3R)-3-hydroxyhexanoyl-[acp] + NADP+  (cytosol)
   Genes: ECIAI1_1128

4. beta-hydroxydecanoyl thioester dehydrase
   a (3R)-3-hydroxyhexanoyl-[acp] -> a (2E)-hex-2-enoyl-[acp] + H2O  (cytosol)
   Genes: ECIAI1_0995

5. 3-oxo-octanoyl-[acyl-carrier protein] reductase
   a 3-oxooctanoyl-[acp] + H+ + NADPH -> NADP+ + a (3R)-3-hydroxyoctanoyl-[acp]  (cytosol)
   Genes: ECIAI1_1128

6. beta-hydroxydecanoyl thioester dehydrase
   a (3R)-3-hydroxyoctanoyl-[acp] -> a (2E)-oct-2-enoyl-[acp] + H2O  (cytosol)
   Genes: ECIAI1_0995

7. 3-oxo-decanoyl-[acyl-carrier protein] reductase
   a 3-oxodecanoyl-[acp] + NADPH + H+ -> a (3R)-3-hydroxydecanoyl-[acp] + NADP+  (cytosol)
   Genes: ECIAI1_1128

8. beta-hydroxydecanoyl thioester dehydrase
   a (3R)-3-hydroxydecanoyl-[acp] -> a (2E)-dec-2-enoyl-[acp] + H2O  (cytosol)
   Genes: ECIAI1_0995

9. 3-oxo-dodecanoyl-[acyl-carrier protein] reductase
   a 3-oxododecanoyl-[acp] + NADPH + H+ -> a (3R)-3-hydroxydodecanoyl-[acp] + NADP+  (cytosol)
   Genes: ECIAI1_1128

10. beta-hydroxydecanoyl thioester dehydrase
   a (3R)-3-hydroxydodecanoyl-[acp] -> a (2E)-dodec-2-enoyl-[acp] + H2O  (cytosol)
   Genes: ECIAI1_0995

11. 3-oxo-meristoyl-[acyl-carrier protein] reductase
   H+ + a 3-oxotetradecanoyl-[acp] + NADPH -> a (3R)-3-hydroxytetradecanoyl-[acp] + NADP+  (cytosol)
   Genes: ECIAI1_1128

12. beta-hydroxydecanoyl thioester dehydrase
   a (3R)-3-hydroxytetradecanoyl-[acp] -> a (2E)-tetradec-2-enoyl-[acp] + H2O  (cytosol)
   Genes: ECIAI1_0995

Genes: ECIAI1_0995, ECIAI1_1128

Subsystem: tetradecanoate biosynthesis (mitochondria)